A KEGG organism pathway
Organism: Sphingobium sp. EP60837 (Prokaryotes > Bacteria > Alphaproteobacteria > Sphingobium)
Genes are placed on KEGG's reference pathway by orthology. The organism may not use every step.

Reactions:
L-Asparaginyl-tRNA(Asn) => L-Aspartyl-tRNA(Asn). L-Asparaginyl-tRNA(Asn) + L-Glutamate + Orthophosphate + ADP <=> L-Aspartyl-tRNA(Asn) + L-Glutamine + ATP + H2O (R04212, EC 6.3.5.6). Catalysed by aspartyl-tRNA(Asn)/glutamyl-tRNA(Gln) amidotransferase subunit A: gatA (EP837_00350); aspartyl-tRNA(Asn)/glutamyl-tRNA(Gln) amidotransferase subunit B: gatB (EP837_00349); aspartyl-tRNA(Asn)/glutamyl-tRNA(Gln) amidotransferase subunit C: gatC (EP837_00351).
Glutaminyl-tRNA => L-Glutamyl-tRNA(Gln). Glutaminyl-tRNA + L-Glutamate + Orthophosphate + ADP <=> L-Glutamyl-tRNA(Gln) + L-Glutamine + ATP + H2O (R03905, EC 6.3.5.7). Catalysed by aspartyl-tRNA(Asn)/glutamyl-tRNA(Gln) amidotransferase subunit A: gatA; aspartyl-tRNA(Asn)/glutamyl-tRNA(Gln) amidotransferase subunit B: gatB; aspartyl-tRNA(Asn)/glutamyl-tRNA(Gln) amidotransferase subunit C: gatC.
L-Glutamate => L-Glutamyl-tRNA(Glu). tRNA(Glu) + L-Glutamate + ATP <=> L-Glutamyl-tRNA(Glu) + Diphosphate + AMP (R05578, EC 6.1.1.17). Catalysed by glutamyl-tRNA synthetase: qarS (EP837_01346), earS (EP837_02408).

Other genes on the map:
EP837_00274: tRNA-Ala [K14218]
EP837_00275: tRNA-Ala [K14218]
EP837_00625: tRNA-Ala [K14218]
EP837_01400: tRNA-Ala [K14218]
EP837_03141: tRNA-Ala [K14218]
EP837_00012: tRNA-Arg [K14219]
EP837_00099: tRNA-Arg [K14219]
EP837_00733: tRNA-Arg [K14219]
EP837_00778: tRNA-Arg [K14219]
EP837_02596: tRNA-OTHER [K14219]
EP837_00410: tRNA-Asn [K14220]
EP837_02345: tRNA-Asp [K14221]
EP837_00812: tRNA-Cys [K14222]
EP837_01967: tRNA-Gln [K14223]
EP837_02710: tRNA-Gln [K14223]
EP837_01165: tRNA-Glu [K14224]
EP837_02435: tRNA-Glu [K14224]
EP837_00500: tRNA-Gly [K14225]
EP837_01601: tRNA-Gly [K14225]
EP837_02088: tRNA-Gly [K14225]
EP837_00289: tRNA-His [K14226]
EP837_01401: tRNA-Ile [K14227]
EP837_03142: tRNA-Ile [K14227]
EP837_00020: tRNA-Leu [K14228]
EP837_00282: tRNA-Leu [K14228]
EP837_01263: tRNA-Leu [K14228]
EP837_01519: tRNA-Leu [K14228]
EP837_02554: tRNA-Leu [K14228]
EP837_00078: tRNA-Lys [K14229]
EP837_00314: tRNA-Lys [K14229]
EP837_00247: tRNA-Met [K14230]
EP837_00483: tRNA-Met [K14230]
EP837_01396: tRNA-Met [K14230]
EP837_03137: tRNA-Met [K14230]
EP837_01284: tRNA-Phe [K14231]
EP837_00241: tRNA-Pro [K14232]
EP837_01242: tRNA-Pro [K14232]
EP837_02336: tRNA-Pro [K14232]
EP837_00205: tRNA-Ser [K14233]
EP837_01491: tRNA-Ser [K14233]
EP837_01693: tRNA-Ser [K14233]
EP837_01921: tRNA-Ser [K14233]
EP837_01607: tRNA-Thr [K14234]
EP837_01966: tRNA-Thr [K14234]
EP837_02568: tRNA-Thr [K14234]
EP837_02228: tRNA-Trp [K14235]
EP837_01908: tRNA-Tyr [K14236]
EP837_00183: tRNA-Val [K14237]
EP837_01654: tRNA-Val [K14237]
EP837_02105: tRNA-Val [K14237]

The pathway described above: Aminoacyl-tRNA biosynthesis - Sphingobium sp. EP60837
KEGG pathway sphb00970
Class: Genetic Information Processing > Translation
